iBB1018 (extrevaro/e-merlin): Purine metabolism
Organism: Bacillus subtilis subsp. subtilis str. 168
6 reactions and 6 genes.
The model file names no subsystems; reactions are grouped by the subsystem or pathway that their identifiers have in BiGG, VMH, KEGG or MetaCyc, so a group may be only a fragment of its pathway.

1. IMPL-aspartate ligase (GDP-forming) (ADSSh), EC 6.3.4.4
   L-Aspartate + GTP + IMP -> Adenylosuccinate + GDP + 2 H + Phosphate  (cytosol)
   Genes: purA

2. allantoin transport in via proton symport (ALLTNt2r)
   Allantoin [extracellular space] + H [extracellular space] <-> Allantoin [cytosol] + H [cytosol]
   Genes: pucI

3. Allantoin amidohydrolase (ATNAH), EC 3.5.2.5
   Allantoin + H2O -> Allantoate + H  (cytosol)
   Genes: pucH

4. ATPdeoxyadenosine 5'-phosphotransferase (DADNK), EC 2.7.1.145, 2.7.1.74, 2.7.1.76
   ATP + Deoxyadenosine -> ADP + dAMP + H  (cytosol)
   Genes: dck or dgk

5. ATPdeoxyguanosine 5'-phosphotransferase (DGNSK), EC 2.7.1.113, 2.7.1.145, 2.7.1.74
   ATP + Deoxyguanosine -> ADP + dGMP + H  (cytosol)
   Genes: dck or dgk

6. ATPnucleoside-diphosphate phosphatransferase (NDPK9), EC 2.7.4.6
   ATP + IDP <-> ADP + ITP  (cytosol)
   Genes: ndk